KBase model GCF_000757785.1: Nicotinate and nicotinamide metabolism
Organism: Pluralibacter gergoviae
16 reactions and 16 genes.
The model file names no subsystems; reactions are grouped by the subsystem or pathway that their identifiers have in BiGG, VMH, KEGG or MetaCyc, so a group may be only a fragment of its pathway.

- NAD + NADPH <=> NADH + NADP in the cytosol. NADPH:NAD+ oxidoreductase (B-specific) (EC 1.6.1.1, 1.6.1.2, 1.6.1.3), encoded by LG71_RS04685 or LG71_RS15660 or LG71_RS15665. KEGG R00112.
- ATP + NAD <=> NADP + ADP + H+ in the cytosol. ATP:NAD+ 2'-phosphotransferase (EC 2.7.1.23), encoded by LG71_RS10150. KEGG R00104.
- O2 + L-Aspartate => H2O2 + H+ + Iminoaspartate in the cytosol. L-aspartate:oxygen oxidoreductase (EC 1.4.3.16), encoded by LG71_RS10455. KEGG R00481.
- Glycerone-phosphate + Iminoaspartate => 2 H2O + Phosphate + Quinolinate in the cytosol. glycerone phosphate:iminosuccinate alkyltransferase (cyclizing) (EC 2.5.1.72), encoded by LG71_RS20685. KEGG R04292.
- H+ + PRPP + Quinolinate => CO2 + PPi + Nicotinate ribonucleotide in the cytosol. Nicotinate-nucleotide:pyrophosphate phosphoribosyltransferase (carboxylating) (EC 2.4.2.19), encoded by LG71_RS24005. KEGG R03348.
- H2O + Nicotinate ribonucleotide => Phosphate + Nicotinate D-ribonucleoside in the cytosol. Nicotinate D-ribonucleotide phosphohydrolase (EC 3.1.3.5), encoded by LG71_RS22325. KEGG R03346.
- Phosphate + Nicotinate D-ribonucleoside <=> H+ + Niacin + Ribose 1-phosphate in the cytosol. Nicotinate D-ribonucleoside:orthophosphate ribosyltransferase (EC 2.4.2.1), encoded by LG71_RS24530. KEGG R02295.
- PPi + Nicotinate ribonucleotide <=> PRPP + Niacin in the cytosol. Nicotinate D-ribonucleotide:diphosphate phosphoribosyltransferase (EC 2.4.2.11), encoded by LG71_RS19435. KEGG R01724.
- PPi + Nicotinamide ribonucleotide <=> PRPP + Nicotinamide in the cytosol. nicotinamide-D-ribonucleotide:diphosphate phospho-alpha-D-ribosyltransferase (EC 2.4.2.12), encoded by LG71_RS02725. KEGG R01271.
- H2O + Nicotinamide => NH3 + Niacin in the cytosol. Nicotinamide amidohydrolase (EC 3.5.1.19, 3.5.1.4), encoded by LG71_RS18140. KEGG R01268.
- Phosphate + N-Ribosylnicotinamide <=> H+ + Nicotinamide + Ribose 1-phosphate in the cytosol. N-Ribosylnicotinamide:orthophosphate ribosyltransferase (EC 2.4.2.1), encoded by LG71_RS24530. KEGG R02294.
- ATP + Nicotinate ribonucleotide <=> PPi + Deamido-NAD in the cytosol. ATP:nicotinamide-nucleotide adenylyltransferase (EC 2.7.7.1, 2.7.7.18), encoded by LG71_RS21235. KEGG R03005.
- ATP + NH3 + Deamido-NAD => NAD + PPi + AMP + 2 H+ in the cytosol. deamido-NAD+:ammonia ligase (AMP-forming) (EC 6.3.1.5, 6.3.5.1), encoded by LG71_RS18005. KEGG R00189.
- H2O + Nicotinamide ribonucleotide => Phosphate + N-Ribosylnicotinamide in the cytosol. Nicotinamide ribonucleotide phosphohydrolase (EC 3.1.3.5), encoded by LG71_RS22325 or LG71_RS05525. KEGG R02323.
- ATP + N-Ribosylnicotinamide <=> ADP + H+ + Nicotinamide ribonucleotide in the cytosol. ATP:N-ribosylnicotinamide 5'-phosphotransferase (EC 2.7.1.22), encoded by LG71_RS24495. KEGG R02324.
- ATP + Nicotinamide ribonucleotide <=> NAD + PPi in the cytosol. ATP:nicotinamide-nucleotide adenylyltransferase (EC 2.7.7.1, 2.7.7.18), encoded by LG71_RS24495. KEGG R00137.

Genes: LG71_RS20685, LG71_RS22325, LG71_RS05525, LG71_RS24005, LG71_RS02725, LG71_RS18140, LG71_RS21235, LG71_RS24530, LG71_RS24495, LG71_RS04685, LG71_RS15660, LG71_RS15665, LG71_RS19435, LG71_RS10150, LG71_RS10455, LG71_RS18005